ModelinRefCondition_mgdg181_9_c (bgoli/cbmpy-dev): Carotenoid biosynthesis
Organism: an organism or community that the file does not name
13 reactions.
The model file names no subsystems; reactions are grouped by the subsystem or pathway that their identifiers have in BiGG, VMH, KEGG or MetaCyc, so a group may be only a fragment of its pathway.

1. Geranylgeranyl-diphosphate_geranylgeranyl-diphosphate geranylgeranyltransferase, EC 2.5.1.32, 2.5.1.99
   2 Geranylgeranyl diphosphate => Diphosphate + Prephytoene diphosphate  (cytosol)

2. prephytoene diphosphate_geranylgeranyl-diphosphategeranylgeranyltransferase
   Prephytoene diphosphate => Diphosphate + Phytoene  (cytosol)

3. Phytoene dehydrogenase
   NAD+ + Phytoene => H+ + NADH + Phytofluene  (cytosol)

4. Phytofluene dehydrogenase(2)
   NADP+ + Phytofluene => H+ + NADPH + zeta-Carotene  (cytosol)

5. zeta-carotene desaturase
   H+ + O2 + NADPH + zeta-Carotene => 2 H2O + NADP+ + Neurosporene  (cytosol)

6. zeta-carotene desaturase(2)
   H+ + O2 + NADPH + Neurosporene => 2 H2O + NADP+ + Lycopene  (cytosol)

7. Lycopene cyclase, EC 5.5.1.19
   Lycopene => gamma-Carotene  (cytosol)

8. gamma carotene bcyclase, EC 5.5.1.19
   gamma-Carotene => beta-Carotene  (cytosol)

9. beta-carotene ketolase, EC 1.13.99, 1.14.99
   O2 + beta-Carotene => H2O + Echinenone  (cytosol)

10. beta-carotene hydroxylase
   H+ + O2 + NADPH + beta-Carotene => H2O + NADP+ + beta-Cryptoxanthin  (cytosol)

11. beta-carotene hydroxylase
   H+ + O2 + NADPH + beta-Cryptoxanthin => H2O + NADP+ + Zeaxanthin  (cytosol)

12. Phytofluene dehydrogenase
   NAD+ + Phytofluene => H+ + NADH + zeta-Carotene  (cytosol)

13. Phytoene dehydrogenase(2)
   NADP+ + Phytoene => H+ + NADPH + Phytofluene  (cytosol)